Lactobacillus agilis strain Marseille (Tjmoutinho/Lactobacillus): D-Alanine metabolism
Organism: Ligilactobacillus agilis
3 reactions and 2 genes.
The model file names no subsystems; reactions are grouped by the subsystem or pathway that their identifiers have in BiGG, VMH, KEGG or MetaCyc, so a group may be only a fragment of its pathway.

reaction | equation | compartment | EC | gene rule | PMID
rxn00283_c: alanine racemase | L-Alanine ⇌ D-Alanine | cytosol | 5.1.1.1 | 1601_._5_._peg_._439 | -
rxn00849_c: D-Alanine:2-oxoglutarate aminotransferase | 2-Oxoglutarate + D-Alanine ⇌ Pyruvate + D-Glutamate | cytosol | 2.6.1.21 | 1601_._5_._peg_._83 | -
rxn00851_c: D-AlanineD-Alanine ligase (ADP-forming) | ATP + 2 D-Alanine → ADP + Phosphate + H+ + Ala-Ala | cytosol | 6.3.2.4 | - | -

Genes: 1601_._5_._peg_._83, 1601_._5_._peg_._439